One subsystem of AGORA2 Staphylococcus aureus M0252, a genome-scale metabolic model of Staphylococcus aureus M0252, version 2.01: 20 reactions and 19 genes.

- ATP + 2-deoxy-D-ribose -> 2-deoxy-D-ribose 5-phosphate(2-) + ADP + H+ in the cytosol. Deoxyribokinase (EC 2.7.1.15), encoded by SY9_RS10110. Rhea 30874; KEGG R02750; MetaNetX MNXR97781.
- 2-deoxy-D-ribose 5-phosphate(2-) <-> Acetaldehyde + Glyceraldehyde 3-phosphate in the cytosol. 2-Deoxy-D-ribose-5-phosphate acetaldehyde-lyase (EC 4.1.2.4), encoded by SY9_RS09475 or SY9_RS06015. MetaNetX MNXR50871.
- Glyceraldehyde 3-phosphate + Sedoheptulose 7-phosphate <-> D-Erythrose 4-phosphate + D-Fructose 6-phosphate in the cytosol. Transaldolase (EC 2.2.1.2), encoded by 1157019.3.116_41.peg. KEGG R01827; MetaNetX MNXR104715.
- Sedoheptulose 1,7-bisphosphate <-> Dihydroxyacetone phosphate + D-Erythrose 4-phosphate in the cytosol. Sedoheptulose 1,7-bisphosphate D-glyceraldehyde-3-phosphate-lyase (EC 4.1.2.13), encoded by SY9_RS05955 or SY9_RS08315. MetaNetX MNXR2186.
- D-Erythrose 4-phosphate + D-xylulose 5-phosphate(2-) <-> D-Fructose 6-phosphate + Glyceraldehyde 3-phosphate in the cytosol. Transketolase (EC 2.2.1.1), encoded by 1157019.3.2237_42.peg. KEGG R01830; MetaNetX MNXR104869.
- alpha-D-Ribose 5-phosphate + D-xylulose 5-phosphate(2-) <-> Glyceraldehyde 3-phosphate + Sedoheptulose 7-phosphate in the cytosol. Transketolase (EC 2.2.1.1), encoded by 1157019.3.2237_42.peg. MetaNetX MNXR104868.
- ATP + Sedoheptulose 7-phosphate -> ADP + H+ + Sedoheptulose 1,7-bisphosphate in the cytosol. ATPSedoheptulose 7-phosphate 1-phosphotransferase (EC 2.7.1.11), encoded by SY9_RS04070. MetaNetX MNXR4174.
- 2-Deoxy-D-ribose 1-phosphate <-> 2-deoxy-D-ribose 5-phosphate(2-) in the cytosol. 2-Deoxy-D-Ribose 1-Phosphate 1, 5-Phosphomutase Ec:5.4.2.7, encoded by SY9_RS09480. MetaNetX MNXR4396.
- D-Glucose 6-phosphate + NADP+ -> 6-phospho-D-glucono-1,5-lactone + H+ + NADPH in the cytosol. glucose 6-phosphate dehydrogenase, encoded by SY9_RS16060.
- 6-phospho-D-glucono-1,5-lactone + H2O -> 6-Phospho-D-gluconate + H+ in the cytosol. 6-Phosphogluconolactonase (EC 3.1.1.31), encoded by 1157019.3.257_32.peg. Rhea 12559; KEGG R02035; MetaNetX MNXR102539.
- 6-Phospho-D-gluconate + NADP+ -> CO2 + NADPH + D-ribulose 5-phosphate(2-) in the cytosol. Phosphogluconate Dehydrogenase (EC 1.1.1.351, 1.1.1.44), encoded by 1157019.3.2406_18.peg. Rhea 10119; KEGG R01528; MetaNetX MNXR100389.
- D-ribulose 5-phosphate(2-) <-> D-xylulose 5-phosphate(2-) in the cytosol. Ribulose 5-Phosphate 3-Epimerase (EC 5.1.3.1), encoded by SY9_RS14660. KEGG R01529; MetaNetX MNXR104083.
- alpha-D-Ribose 5-phosphate <-> D-ribulose 5-phosphate(2-) in the cytosol. Ribose-5-Phosphate Isomerase (EC 5.3.1.6), encoded by SY9_RS06990. MetaNetX MNXR104084.
- ATP + D-gluconate -> 6-Phospho-D-gluconate + ADP + H+ in the cytosol. gluconokinase (EC 2.7.1.12), encoded by SY9_RS07815. Rhea 19436; KEGG R01737; MetaNetX MNXR100390.
- alpha-D-Ribose 1-phosphate <-> alpha-D-Ribose 5-phosphate in the cytosol. Phosphopentomutase (EC 5.4.2.-, 5.4.2.2, 5.4.2.7), encoded by SY9_RS09480. MetaNetX MNXR103115.
- ATP + alpha-D-Ribose 5-phosphate <-> AMP + H+ + 5-Phospho-alpha-D-ribose 1-diphosphate in the cytosol. Phosphoribosylpyrophosphate Synthetase (EC 2.7.6.1), encoded by SY9_RS11135. MetaNetX MNXR103215.
- ATP + D-ribose -> ADP + H+ + alpha-D-Ribose 5-phosphate in the cytosol. Ribokinase (EC 2.7.1.15), encoded by SY9_RS10110. MetaNetX MNXR103431.
- ATP + D-ribulose -> ADP + H+ + D-ribulose 5-phosphate(2-) in the cytosol. D-Ribulokinase (EC 2.7.1.47), encoded by SY9_RS11475.
- ATP + L-Ribulose -> ADP + H+ + L-Ribulose 5-phosphate in the cytosol. L-ribulokinase (L-ribulose) (EC 2.7.1.16), encoded by SY9_RS11475. MetaNetX MNXR5448.
- NAD+ + xylitol <-> H+ + NADH + D-xylulose in the cytosol. Xylitol Dehydrogenase (D-Xyulose-Forming) (EC 1.1.1.9), encoded by SY9_RS10050 or SY9_RS10030. MetaNetX MNXR84426.

Subsystem: Pentose phosphate pathway